# Cardiolipin Biosynthesis CL(18:2(9Z,12Z)/22:5(4Z,7Z,10Z,13Z,16Z)/16:1(9Z)/14:0) (SMP0218523)

Organism: Homo sapiens
Category: Metabolite Pathway / Metabolic

## Summary
Cardiolipin (CL) is an important component of the inner mitochondrial membrane where it constitutes about 20% of the total lipid composition. It is essential for the optimal function of numerous enzymes that are involved in mitochondrial energy metabolism (Wikipedia). Cardiolipin biosynthesis occurs mainly in the mitochondria, but there also exists an alternative synthesis route for CDP-diacylglycerol that takes place in the endoplasmic reticulum. This second route may supplement this pathway. All membrane-localized enzymes are coloured dark green in the image. First, dihydroxyacetone phosphate (or glycerone phosphate) from glycolysis is used by the cytosolic enzyme glycerol-3-phosphate dehydrogenase [NAD(+)] to synthesize sn-glycerol 3-phosphate. Second, the mitochondrial outer membrane enzyme glycerol-3-phosphate acyltransferase esterifies an acyl-group to the sn-1 position of sn-glycerol 3-phosphate to form 1-acyl-sn-glycerol 3-phosphate (lysophosphatidic acid or LPA). Third, the enzyme 1-acyl-sn-glycerol-3-phosphate acyltransferase converts LPA into phosphatidic acid (PA or 1,2-diacyl-sn-glycerol 3-phosphate) by esterifying an acyl-group to the sn-2 position of the glycerol backbone. PA is then transferred to the inner mitochondrial membrane to continue cardiolipin synthesis. Fourth, magnesium-dependent phosphatidate cytidylyltransferase catalyzes the conversion of PA into CDP-diacylglycerol. Fifth, CDP-diacylglycerol--glycerol-3-phosphate 3-phosphatidyltransferase synthesizes phosphatidylglycerophosphate (PGP). Sixth, phosphatidylglycerophosphatase and protein-tyrosine phosphatase dephosphorylates PGP to form phosphatidylglycerol (PG). Last, cardiolipin synthase catalyzes the synthesis of cardiolipin by transferring a phosphatidyl group from a second CDP-diacylglycerol to PG. It requires a divalent metal cation cofactor.

## References
PMID 16678169, PMID 21173190, PMID 22409430, PMID 18238778, PMID 16460752, PMID 24549054, PMID 7772607, PMID 14702039, PMID 17974005